One subsystem of AGORA2 Escherichia coli KTE99, a genome-scale metabolic model of Escherichia coli KTE99, version 2.01: 31 reactions and 50 genes.

reaction | equation | compartment | EC | gene rule | PMID
5-dehydro-D-gluconate reductase | 5-Dehydro-D-gluconate + proton + Nicotinamide adenine dinucleotide phosphate - reduced <=> D-gluconate + Nicotinamide adenine dinucleotide phosphate | cytosol | 1.1.1.69 | WI3_RS01105 or (WP_000998695.1 or WP_000345753.1) | -
Gluconate dehydratase | D-gluconate => 2-Dehydro-3-deoxy-D-gluconate + Water | cytosol | 4.2.1.39 | WP_001684029.1 | -
gluconokinase | ATP + D-gluconate => 6-Phospho-D-gluconate + ADP + proton | cytosol | 2.7.1.12 | (WI3_RS05670 or WI3_RS01095 or WP_000108320.1) or (WI3_RS01095 or WI3_RS05670 or WP_000108320.1) | -
6-phosphogluconate dehydratase | 6-Phospho-D-gluconate => 2-Dehydro-3-deoxy-D-gluconate 6-phosphate + Water | cytosol | 4.2.1.12 | 1169371.3.1887_2.peg | -
2-dehydro-3-deoxy-phosphogluconate aldolase | 2-Dehydro-3-deoxy-D-gluconate 6-phosphate => Glyceraldehyde 3-phosphate + Pyruvate | cytosol | 4.1.2.14 | - | -
2-Deoxy-D-ribose-5-phosphate acetaldehyde-lyase | 2-deoxy-D-ribose 5-phosphate(2-) <=> Acetaldehyde + Glyceraldehyde 3-phosphate | cytosol | 4.1.2.4 | WI3_RS22930 | -
Transaldolase | Glyceraldehyde 3-phosphate + Sedoheptulose 7-phosphate <=> D-Erythrose 4-phosphate + D-Fructose 6-phosphate | cytosol | 2.2.1.2 | 1169371.3.100_41.peg or 1169371.3.2617_41.peg | -
Sedoheptulose 1,7-bisphosphate D-glyceraldehyde-3-phosphate-lyase | Sedoheptulose 1,7-bisphosphate <=> Dihydroxyacetone phosphate + D-Erythrose 4-phosphate | cytosol | 4.1.2.13 | WI3_RS08755 or WI3_RS12660 or WP_000440772.1 | -
Transketolase | D-Erythrose 4-phosphate + D-xylulose 5-phosphate(2-) <=> D-Fructose 6-phosphate + Glyceraldehyde 3-phosphate | cytosol | 2.2.1.1 | 1169371.3.2618_42.peg or 1169371.3.3061_42.peg or 1169371.3.4144_42.peg | -
D-xylulose-5-phosphate:thiamin diphosphate glycolaldehydetransferase | proton + Thiamine diphosphate + D-xylulose 5-phosphate(2-) <=> alpha,beta-Dihydroxyethyl-ThDP + Glyceraldehyde 3-phosphate | cytosol | - | WP_000006816.1 | -
Transketolase | alpha-D-Ribose 5-phosphate + D-xylulose 5-phosphate(2-) <=> Glyceraldehyde 3-phosphate + Sedoheptulose 7-phosphate | cytosol | 2.2.1.1 | 1169371.3.2618_42.peg or 1169371.3.3061_42.peg or 1169371.3.4144_42.peg | -
ATPSedoheptulose 7-phosphate 1-phosphotransferase | ATP + Sedoheptulose 7-phosphate => ADP + proton + Sedoheptulose 1,7-bisphosphate | cytosol | 2.7.1.11 | WI3_RS03025 | -
Phosphogluconate Dehydrogenase | 6-Phospho-D-gluconate + Nicotinamide adenine dinucleotide phosphate => Carbon dioxide + Nicotinamide adenine dinucleotide phosphate - reduced + D-ribulose 5-phosphate(2-) | cytosol | 1.1.1.351, 1.1.1.44 | 1169371.3.2161_18.peg | -
Ribulose 5-Phosphate 3-Epimerase | D-ribulose 5-phosphate(2-) <=> D-xylulose 5-phosphate(2-) | cytosol | 5.1.3.1 | (WI3_RS05975 or WP_000816280.1) or (WI3_RS12940 or WP_001100810.1) | -
Ribose-5-Phosphate Isomerase | alpha-D-Ribose 5-phosphate <=> D-ribulose 5-phosphate(2-) | cytosol | 5.3.1.6 | 1169371.3.4461_40.peg | -
Deoxyribokinase | ATP + 2-deoxy-D-ribose => 2-deoxy-D-ribose 5-phosphate(2-) + ADP + proton | cytosol | 2.7.1.15 | WP_000196712.1 or WP_000350265.1 or WI3_RS03885 or WP_001361088.1 or WI3_RS04265 | -
2-Deoxy-D-Ribose 1-Phosphate 1, 5-Phosphomutase Ec:5.4.2.7 | 2-Deoxy-D-ribose 1-phosphate <=> 2-deoxy-D-ribose 5-phosphate(2-) | cytosol | 5.4.2.7 | (WP_000816471.1 or WI3_RS22920 or WP_000090645.1) or WI3_RS01700 | -
glucose 6-phosphate dehydrogenase | D-Glucose 6-phosphate + Nicotinamide adenine dinucleotide phosphate => 6-phospho-D-glucono-1,5-lactone + proton + Nicotinamide adenine dinucleotide phosphate - reduced | cytosol | - | WP_000301727.1 or WI3_RS14350 | -
6-Phosphogluconolactonase | 6-phospho-D-glucono-1,5-lactone + Water => 6-Phospho-D-gluconate + proton | cytosol | 3.1.1.31 | 1169371.3.832_32.peg | -
Glucose dehydrogenase (ubiquinone-8 as acceptor), periplasmatic | D-glucose [periplasm] + Water [periplasm] + Ubiquinone-8 [cytosol] => D-gluconate [periplasm] + proton [periplasm] + Ubiquinol-8 [cytosol] | several | - | - | -
beta-D-Glucose:quinone 1-oxoreductase (menaquinone) | beta D-glucose + Menaquinone 8 <=> Gluconolactone + Menaquinol 8 | cytosol | - | 1169371.3.228_17.peg | -
beta-D-Glucose:quinone 1-oxoreductase (ubiquinone), irreversible | beta D-glucose + Ubiquinone-8 => Gluconolactone + Ubiquinol-8 | cytosol | - | 1169371.3.228_17.peg | -
ATP:Sedoheptulose 1-Phosphotransferase | Sedoheptulose + ATP <=> Sedoheptulose 1-phosphate + ADP + proton | cytosol | 2.7.1.3 | WI3_RS02705 | -
L-idonate 5-dehydrogenase | 5-Dehydro-D-gluconate + proton + Nicotinamide adenine dinucleotide - reduced <=> L-Idonate + Nicotinamide adenine dinucleotide | cytosol | 1.1.1.264 | (WI3_RS01100 or WP_001197423.1) or (WP_001197423.1 or WI3_RS01100) | -
L-indonate 5-dehydrogenase (NADP) | 5-Dehydro-D-gluconate + proton + Nicotinamide adenine dinucleotide phosphate - reduced => L-Idonate + Nicotinamide adenine dinucleotide phosphate | cytosol | 1.1.1.264 | (WI3_RS01100 or WP_001197423.1) or (WP_001197423.1 or WI3_RS01100) | -
Phosphopentomutase | alpha-D-Ribose 1-phosphate <=> alpha-D-Ribose 5-phosphate | cytosol | 5.4.2.-, 5.4.2.2, 5.4.2.7 | (WP_000090645.1 or WI3_RS22920 or WP_000816471.1) or (WI3_RS16455 or WP_001534213.1) or WI3_RS01700 | -
Phosphoribosylpyrophosphate Synthetase | ATP + alpha-D-Ribose 5-phosphate <=> AMP + proton + 5-Phospho-alpha-D-ribose 1-diphosphate | cytosol | 2.7.6.1 | WI3_RS17015 or WP_001298109.1 | -
Ribokinase | ATP + D-ribose => ADP + proton + alpha-D-Ribose 5-phosphate | cytosol | 2.7.1.15 | WI3_RS03885 or WP_001361088.1 or WI3_RS04265 or WP_000196712.1 or WP_000350265.1 | -
D-Ribulokinase | ATP + D-ribulose => ADP + proton + D-ribulose 5-phosphate(2-) | cytosol | 2.7.1.47 | (WI3_RS22510 or WP_000951859.1) or (WP_001195613.1 or WI3_RS12625) | -
L-ribulokinase (L-ribulose) | ATP + L-Ribulose => ADP + proton + L-Ribulose 5-phosphate | cytosol | 2.7.1.16 | WI3_RS22510 or WP_000951859.1 | -
Xylulokinase | ATP + D-xylulose => ADP + proton + D-xylulose 5-phosphate(2-) | cytosol | 2.7.1.17 | WI3_RS04995 | -

Subsystem: Pentose phosphate pathway